Path2Models BMID000000141367: Fatty acid degradation
Organism: Methanobrevibacter ruminantium (strain ATCC 35063 / DSM 1093 / JCM 13430 / M1)
5 reactions and 6 genes.
The model assigns no subsystems; reactions are grouped by the KEGG pathway of their KEGG reaction, so a group may be only a fragment of its pathway. Arrows are two-way because the pipeline did not curate directions.

reaction | equation | compartment | EC | gene rule | PMID
butanoyl-CoA:acetyl-CoA C-butanoyltransferase | CoA + 3-oxohexanoyl-CoA ⇌ acetyl-CoA(4-) + butanoyl-CoA | intracellular | 2.3.1.155, 2.3.1.16, 2.3.1.9 | MRU_RS08195 [mru_1639] | -
Acetyl-CoA:acetyl-CoA C-acetyltransferase | CoA + acetoacetyl-CoA(4-) ⇌ 2 acetyl-CoA(4-) | intracellular | 2.3.1.16, 2.3.1.9 | MRU_RS08195 [mru_1639] | -
primary_alcohol:NAD+ oxidoreductase | H(+) + NADH(2-) + aldehyde ⇌ NAD(+) + a primary alcohol | intracellular | 1.1.1.1, 1.1.1.71 | MRU_RS09245 [mru_1847] or MetaCyc_GHDG_1092_MONOMER | -
(S)-3-Hydroxybutanoyl-CoA:NAD+ oxidoreductase | H(+) + NADH(2-) + acetoacetyl-CoA(4-) ⇌ (S)-3-hydroxybutanoyl-CoA(4-) + NAD(+) | intracellular | 1.1.1.157, 1.1.1.211, 1.1.1.35 | MRU_RS04985 [mru_0990] | -
Palmitate:CoA ligase (AMP-forming) | diphosphate(3-) + AMP + palmitoyl-CoA ⇌ palmitate + CoA + ATP | intracellular | 6.2.1.12, 6.2.1.3 | MRU_RS05190 [mru_1032] or MetaCyc_GHDG_1362_MONOMER | -